Cardiolipin Biosynthesis CL(15:0/18:1(9Z)/18:1(9Z)/22:1(13Z)) (SMP0098013, PW099036)

Organism: Drosophila melanogaster
Category: Metabolite Pathway / Metabolic

Description:
Cardiolipin (CL) is an important component of the inner mitochondrial membrane where it constitutes about 20% of the total lipid composition. It is essential for the optimal function of numerous enzymes that are involved in mitochondrial energy metabolism (Wikipedia). Cardiolipin biosynthesis occurs mainly in the mitochondria, but there also exists an alternative synthesis route for CDP-diacylglycerol that takes place in the endoplasmic reticulum. This second route may supplement this pathway. All membrane-localized enzymes are coloured dark green in the image. First, dihydroxyacetone phosphate (or glycerone phosphate) from glycolysis is used by the cytosolic enzyme glycerol-3-phosphate dehydrogenase [NAD(+)] to synthesize sn-glycerol 3-phosphate. Second, the mitochondrial outer membrane enzyme glycerol-3-phosphate acyltransferase esterifies an acyl-group to the sn-1 position of sn-glycerol 3-phosphate to form 1-acyl-sn-glycerol 3-phosphate (lysophosphatidic acid or LPA). Third, the enzyme 1-acyl-sn-glycerol-3-phosphate acyltransferase converts LPA into phosphatidic acid (PA or 1,2-diacyl-sn-glycerol 3-phosphate) by esterifying an acyl-group to the sn-2 position of the glycerol backbone. PA is then transferred to the inner mitochondrial membrane to continue cardiolipin synthesis. Fourth, magnesium-dependent phosphatidate cytidylyltransferase catalyzes the conversion of PA into CDP-diacylglycerol. Fifth, CDP-diacylglycerol--glycerol-3-phosphate 3-phosphatidyltransferase synthesizes phosphatidylglycerophosphate (PGP). Sixth, phosphatidylglycerophosphatase and protein-tyrosine phosphatase dephosphorylates PGP to form phosphatidylglycerol (PG). Last, cardiolipin synthase catalyzes the synthesis of cardiolipin by transferring a phosphatidyl group from a second CDP-diacylglycerol to PG. It requires a divalent metal cation cofactor.

Steps:
1. NADH + Dihydroxyacetone phosphate + Hydrogen Ion => NAD + Glycerol 3-phosphate; catalyst: Glycerol-3-phosphate dehydrogenase [NAD(+)], cytoplasmic (Gpdh)
2. Pentadecanoyl-CoA + Glycerol 3-phosphate => Coenzyme A + LPA(15:0/0:0); catalyst: BcDNA.GH07066 (mino)
3. Oleoyl-CoA + LPA(15:0/0:0) => Coenzyme A + PA(15:0/18:1(9Z)); catalyst: 1-acyl-sn-glycerol-3-phosphate acyltransferase (Agpat1)
4. Transport: PA(15:0/18:1(9Z)) [Mitochondrial Outer Membrane] => PA(15:0/18:1(9Z)) [Mitochondrial Inner Membrane]
5. PA(15:0/18:1(9Z)) + Cytidine triphosphate => CDP-DG(15:0/18:1(9Z)) + Pyrophosphate; catalyst: Phosphatidate cytidylyltransferase (CdsA-RA); EC 2.7.7.41
6. CDP-DG(15:0/18:1(9Z)) + Glycerol 3-phosphate => Cytidine monophosphate + PGP(15:0/18:1(9Z)); catalyst: CDP-diacylglycerol--glycerol-3-phosphate 3-phosphatidyltransferase (PL D); EC 2.7.8.5
7. Water + PGP(15:0/18:1(9Z)) => PG(15:0/18:1(9Z)) + Phosphate; catalyst: Phosphatidylglycerophosphatase and protein-tyrosine phosphatase 1 (PTPMT1)
8. CDP-DG(18:1(9Z)/22:1(13Z)) + PG(15:0/18:1(9Z)) => Cytidine monophosphate + CL(15:0/18:1(9Z)/18:1(9Z)/22:1(13Z)); catalyst: Probable cardiolipin synthase (CMP-forming) (CLS)

Linked pathways:
Glycolysis via Dihydroxyacetone phosphate

Proteins:
Phosphatidate cytidylyltransferase (CdsA-RA, B6IDT4); BcDNA.GH07066 (mino, Q9Y137); 1-acyl-sn-glycerol-3-phosphate acyltransferase (Agpat1, Q9VYJ4); Glycerol-3-phosphate dehydrogenase [NAD(+)], cytoplasmic (Gpdh, Q9VML0); CDP-diacylglycerol--glycerol-3-phosphate 3-phosphatidyltransferase (PL D, Q9VE36); Phosphatidylglycerophosphatase and protein-tyrosine phosphatase 1 (PTPMT1, Q9VCI6); Probable cardiolipin synthase (CMP-forming) (CLS, Q9VBN4)

Metabolites:
CDP-DG(15:0/18:1(9Z)); CDP-DG(18:1(9Z)/22:1(13Z)); CL(15:0/18:1(9Z)/18:1(9Z)/22:1(13Z)); Coenzyme A; Cytidine monophosphate; Cytidine triphosphate; Dihydroxyacetone phosphate; Glycerol 3-phosphate; Hydrogen Ion; LPA(15:0/0:0); NAD; NADH; Oleoyl-CoA; PA(15:0/18:1(9Z)); PG(15:0/18:1(9Z)); PGP(15:0/18:1(9Z)); Pentadecanoyl-CoA; Phosphate; Pyrophosphate; Water

References:
PMID 21676256, PMID 22409430, PMID 21985965, PMID 10731132, PMID 12537568, PMID 12537572